A KEGG organism pathway
Organism: Chlamydia trachomatis L1/115 (Prokaryotes > Bacteria > Chlamydiota > Chlamydia)
The steps and any description are KEGG's general ones. This genome's genes are matched to them by orthology.

Reaction sequence 1 (genes listed for only part of it):
1) UDP-N-acetyl-alpha-D-glucosamine => UDP-3-O-(3-hydroxytetradecanoyl)-N-acetylglucosamine. (3R)-3-Hydroxytetradecanoyl-[acyl-carrier protein] + UDP-N-acetyl-alpha-D-glucosamine <=> Acyl-carrier protein + UDP-3-O-(3-hydroxytetradecanoyl)-N-acetylglucosamine (R04567, EC 2.3.1.129). Catalysed by UDP-N-acetylglucosamine acyltransferase: L1115_00558.
2) UDP-3-O-(3-hydroxytetradecanoyl)-N-acetylglucosamine => UDP-3-O-(3-hydroxytetradecanoyl)-D-glucosamine. UDP-3-O-(3-hydroxytetradecanoyl)-N-acetylglucosamine + H2O <=> UDP-3-O-(3-hydroxytetradecanoyl)-D-glucosamine + Acetate (R04587, EC 3.5.1.108). Catalysed by UDP-3-O-[3-hydroxymyristoyl] N-acetylglucosamine deacetylase: L1115_00560.
3) UDP-3-O-(3-hydroxytetradecanoyl)-D-glucosamine => UDP-2,3-bis(3-hydroxytetradecanoyl)glucosamine. UDP-3-O-(3-hydroxytetradecanoyl)-D-glucosamine + (3R)-3-Hydroxytetradecanoyl-[acyl-carrier protein] <=> UDP-2,3-bis(3-hydroxytetradecanoyl)glucosamine + Acyl-carrier protein (R04550, EC 2.3.1.191). Catalysed by UDP-3-O-[3-hydroxymyristoyl] glucosamine N-acyltransferase: L1115_00249.
4) UDP-2,3-bis(3-hydroxytetradecanoyl)glucosamine => Lipid X. Reaction R04549. No gene is listed for this step.
5) UDP-2,3-bis(3-hydroxytetradecanoyl)glucosamine + Lipid X => Lipid A disaccharide. UDP-2,3-bis(3-hydroxytetradecanoyl)glucosamine + Lipid X <=> UDP + Lipid A disaccharide (R04606, EC 2.4.1.182). Catalysed by lipid-A-disaccharide synthase: L1115_00426.
6) Lipid A disaccharide => 2,3,2'3'-Tetrakis(3-hydroxytetradecanoyl)-D-glucosaminyl-1,6-beta-D-glucosamine 1,4'-bisphosphate. ATP + Lipid A disaccharide <=> ADP + 2,3,2'3'-Tetrakis(3-hydroxytetradecanoyl)-D-glucosaminyl-1,6-beta-D-glucosamine 1,4'-bisphosphate (R04657, EC 2.7.1.130). Catalysed by tetraacyldisaccharide 4'-kinase: L1115_00417.
7) 2,3,2'3'-Tetrakis(3-hydroxytetradecanoyl)-D-glucosaminyl-1,6-beta-D-glucosamine 1,4'-bisphosphate => 3-Deoxy-D-manno-octulosonyl-lipid IV(A). 2,3,2'3'-Tetrakis(3-hydroxytetradecanoyl)-D-glucosaminyl-1,6-beta-D-glucosamine 1,4'-bisphosphate + CMP-3-deoxy-D-manno-octulosonate <=> 3-Deoxy-D-manno-octulosonyl-lipid IV(A) + CMP (R04658, EC 2.4.99.12). Catalysed by 3-deoxy-D-manno-octulosonic-acid transferase: L1115_00211.
8) 3-Deoxy-D-manno-octulosonyl-lipid IV(A) => KDO2-lipid IVA. 3-Deoxy-D-manno-octulosonyl-lipid IV(A) + CMP-3-deoxy-D-manno-octulosonate <=> KDO2-lipid IVA + CMP (R05074, EC 2.4.99.13). Catalysed by 3-deoxy-D-manno-octulosonic-acid transferase: L1115_00211.
9) KDO2-lipid IVA => Lauroyl-KDO2-lipid IV(A). Dodecanoyl-[acyl-carrier protein] + KDO2-lipid IVA <=> Lauroyl-KDO2-lipid IV(A) + Acyl-carrier protein (R05146, EC 2.3.1.241). Catalysed by Kdo2-lipid IVA lauroyltransferase/acyltransferase: L1115_00011.
10) Lauroyl-KDO2-lipid IV(A) => KDO2-lipid A. Reaction R05075. No gene is listed for this step.

Further reactions:
- Octadecanoyl-[acyl-carrier protein] + H. pylori KDO2-lipid IVA <=> Stearoyl-KDO2-lipid IVA + Acyl-carrier protein (R12193, EC 2.3.1.-). Catalysed by Kdo2-lipid IVA lauroyltransferase/acyltransferase: L1115_00011.
- 3-Deoxy-D-manno-octulosonyl-lipid IV(A) + CMP-3-deoxy-D-manno-octulosonate <=> Di[3-deoxy-D-manno-octulosonyl]-lipid IV(A) + CMP (R06285, EC 2.4.99.13). Catalysed by 3-deoxy-D-manno-octulosonic-acid transferase: L1115_00211.

This pathway is Lipopolysaccharide biosynthesis - Chlamydia trachomatis L1/115.
KEGG pathway ctlj00540
Class: Metabolism > Glycan biosynthesis and metabolism

Lipopolysaccharide (LPS) is the major component of the outer membrane of Gram-negative bacteria consisting of three domains: a hydrophobic anchor called lipid A, a non-repeating core oligosaccharide (OS) and a repetitive glycan polymer called O-antigen or O-polysaccharide (O-PS). The enzymes for the biosynthesis of lipid A are well conserved among Gram-negative bacterial species. The core OS connecting lipid A with O-antigen is divided into inner and outer parts. Five core types, K-12 and R1-R4, are identified in Escherichia coli, with the common inner part composed of Kdo (ketodeoxyoctulosonic acid) and Hep (heptose) residues and the outer part made of various sugar residues. O-antigen is the most variable part used for serotyping of pathogenic Escherichia coli, where about 170 types are known. All three domains are involved in toxicity, pathogenicity, antimicrobial resistance and other activities.
